One subsystem of Core_model_1_0_0_alpha (Subasree514/Flux_Simulations), a genome-scale metabolic model of an organism or community that the file does not name: 3 reactions.

1. ACETOOHBUTSYN-RXN:Acetolactate synthase, EC 2.2.1.6
   H+ + Pyruvate + 2-OXOBUTANOATE -> 2-ACETO-2-HYDROXY-BUTYRATE + CARBON-DIOXIDE  (plastid)

2. ACETOOHBUTREDUCTOISOM-RXN:Ketol-acid reductoisomerase, EC 1.1.1.86
   H+ + 2-ACETO-2-HYDROXY-BUTYRATE + NADPH -> NADP + 1-KETO-2-METHYLVALERATE  (plastid)

3. DIHYDROXYMETVALDEHYDRAT-RXN:Dihydroxy-acid dehydratase, EC 4.2.1.9
   1-KETO-2-METHYLVALERATE -> H2O + 2-KETO-3-METHYL-VALERATE  (plastid)

Subsystem: isoleucinebiosynthesisI(fromthreonine), isoleucinebiosynthesisIV